Tyrosine metabolism in Campylobacter jejuni subsp jejuni 81116
Subsystem of AGORA2 Campylobacter jejuni subsp jejuni 81116, a genome-scale metabolic model of Campylobacter jejuni subsp jejuni 81116, version 2.01. It holds 7 reactions and 14 genes.

- 3,4-Dihydroxymandelaldehyde + proton + Nicotinamide adenine dinucleotide - reduced <=> 3,4-Dihydroxyphenylethyleneglycol + Nicotinamide adenine dinucleotide in the cytosol. 3, 4-Dihydroxyphenylethyleneglycol:NAD+ Oxidoreductase (EC 1.1.1.1), encoded by C8J_RS06845 or WP_012006764.1 or C8J_RS07445.
- L-Arogenate + Nicotinamide adenine dinucleotide <=> Carbon dioxide + Nicotinamide adenine dinucleotide - reduced + L-tyrosine in the cytosol. Arogenate dehydrogenase (NAD+) (EC 1.3.1.43), encoded by 407148.6.126_24.peg.
- S-Adenosyl-L-methionine + Nicotinamide adenine dinucleotide phosphate - reduced + L-tyrosine <=> 5-Deoxyadenosine + proton + Iminoglycine + L-methionine + Nicotinamide adenine dinucleotide phosphate + p-Cresol in the cytosol. 2-iminoacetate synthase, encoded by 407148.6.991.peg.
- 2-Oxoglutarate + L-tyrosine <=> 3-(4-hydroxyphenyl)pyruvate + L-glutamate in the cytosol. Tyrosine Transaminase (EC 2.6.1.1, 2.6.1.5, 2.6.1.57, 2.6.1.9), encoded by 407148.6.150_21.peg or 407148.6.302_17_20.peg or 407148.6.302_17_20.peg or 407148.6.720_21.peg.
- Nicotinamide adenine dinucleotide + Prephenate => 3-(4-hydroxyphenyl)pyruvate + Carbon dioxide + Nicotinamide adenine dinucleotide - reduced in the cytosol. prephenate dehydrogenase (EC 1.3.1.12), encoded by 407148.6.126_24.peg.
- Nicotinamide adenine dinucleotide phosphate + Prephenate => 3-(4-hydroxyphenyl)pyruvate + Carbon dioxide + Nicotinamide adenine dinucleotide phosphate - reduced in the cytosol. PrephenateNADP+ oxidoreductase(decarboxylating) (EC 1.3.1.13), encoded by C8J_RS00650 or WP_002851653.1.
- ATP + proton + Protein tyrosine <=> Protein Tyrosine Phosphate + ADP in the cytosol. ATP:[protein]-L-tyrosine O-phosphotransferase (receptor-type), encoded by WP_002855727.1 or WP_002877682.1 or WP_002937560.1 or WP_050552456.1.

Genes: 407148.6.991.peg, C8J_RS06845, WP_012006764.1, C8J_RS07445, 407148.6.126_24.peg, C8J_RS00650, WP_002851653.1, WP_002855727.1, WP_002877682.1, WP_002937560.1, WP_050552456.1, 407148.6.150_21.peg, 407148.6.302_17_20.peg, 407148.6.720_21.peg